Methane metabolism in Gluconacetobacter xylinus (strain NBRC 3288 / BCRC 11682 / LMG 1693)
Subsystem of Path2Models BMID000000140334, a genome-scale metabolic model of Gluconacetobacter xylinus (strain NBRC 3288 / BCRC 11682 / LMG 1693). It holds 28 reactions and 52 genes.
The model assigns no subsystems; reactions are grouped by the KEGG pathway of their KEGG reaction, so a group may be only a fragment of its pathway. Arrows are two-way because the pipeline did not curate directions.

1. D-fructose-1,6-bisphosphate D-glyceraldehyde-3-phosphate-lyase (glycerone-phosphate-forming), EC 4.1.2.13
   D-fructofuranose 1,6-bisphosphate(4-) ⇌ D-glyceraldehyde 3-phosphate + glycerone phosphate  (intracellular)
   Genes: GLX_02230 or GLX_02880 or MetaCyc_GHBT_229_MONOMER or MetaCyc_GHBT_294_MONOMER

2. ATP:glycerone phosphotransferase, EC 2.7.1.29
   H(+) + ADP + glycerone phosphate ⇌ ATP + glycerone  (intracellular)
   Genes: GLX_05270 or MetaCyc_GHBT_535_MONOMER

3. D-Fructose-1,6-bisphosphate 1-phosphohydrolase, EC 3.1.3.11
   H2O + D-fructofuranose 1,6-bisphosphate(4-) ⇌ beta-D-fructofuranose 6-phosphate(2-) + phosphate  (intracellular)
   Genes: GLX_02870 or MetaCyc_GHBT_293_MONOMER

4. ATP:D-fructose-6-phosphate 1-phosphotransferase, EC 2.7.1.11
   H(+) + D-fructofuranose 1,6-bisphosphate(4-) + ADP ⇌ ATP + beta-D-fructofuranose 6-phosphate(2-)  (intracellular)
   Genes: GLX_02870

5. 3-Phosphoserine:2-oxoglutarate aminotransferase, EC 2.6.1.52
   2-oxoglutarate + O-phospho-L-serine ⇌ 3-phospho-hydroxypyruvate + L-glutamate  (intracellular)
   Genes: GLX_24980 or MetaCyc_GHBT_2564_MONOMER

6. 3-Phospho-D-glycerate:NAD+ 2-oxidoreductase, EC 1.1.1.95
   H(+) + NADH(2-) + 3-phospho-hydroxypyruvate ⇌ 3-phospho-D-glycerate + NAD(+)  (intracellular)
   Genes: GLX_05420 or MetaCyc_GHBT_550_MONOMER

7. 2-Phospho-D-glycerate 2,3-phosphomutase, EC 5.4.2.1, 5.4.2.4
   3-phospho-D-glycerate ⇌ 2-phospho-D-glycerate  (intracellular)
   Genes: GLX_10130 or GLX_22120 or GLX_23130 or MetaCyc_GHBT_1035_MONOMER or MetaCyc_GHBT_1163_MONOMER or MetaCyc_GHBT_1949_MONOMER or MetaCyc_GHBT_2054_MONOMER or MetaCyc_GHBT_2270_MONOMER or MetaCyc_GHBT_2377_MONOMER

8. 2-phospho-D-glycerate hydro-lyase (phosphoenolpyruvate-forming), EC 4.2.1.11
   H2O + phosphoenolpyruvate ⇌ 2-phospho-D-glycerate  (intracellular)
   Genes: GLX_05920 or MetaCyc_GHBT_601_MONOMER

9. D-Glycerate:NAD+ 2-oxidoreductase, EC 1.1.1.26, 1.1.1.29, 1.1.1.79, 1.1.1.81
   H(+) + NADH(2-) + 3-hydroxypyruvate ⇌ D-glycerate + NAD(+)  (intracellular)
   Genes: GLX_14540 or GLX_24720 or MetaCyc_GHBT_2537_MONOMER

10. S-(hydroxymethyl)glutathione dehydrogenase, EC 1.-.-.-, 1.1.1.284
   H(+) + NADH(2-) + S-formylglutathionate(1-) ⇌ S-(hydroxymethyl)glutathione(1-) + NAD(+)  (intracellular)
   Genes: GLX_06680

11. S-(hydroxymethyl)glutathione synthase, EC 4.4.1.22
   formaldehyde + glutathione ⇌ S-(hydroxymethyl)glutathione(1-)  (intracellular)

12. methanol:NAD+ oxidoreductase, EC 1.1.1.244
   H(+) + NADH(2-) + formaldehyde ⇌ methanol + NAD(+)  (intracellular)
   Genes: GLX_03140

13. Methanol:oxygen oxidereductase, EC 1.1.3.13
   hydrogen peroxide + formaldehyde ⇌ methanol + dioxygen  (intracellular)
   Genes: GLX_03140

14. methanol:ferricytochrome-c oxidoreductase, EC 1.1.2.7
   2 H(+) + 2 ferrocytochrome c + formaldehyde ⇌ methanol + 2 ferricytochrome c  (intracellular)
   Genes: GLX_03140

15. (S)-malate:NAD+ oxidoreductase, EC 1.1.1.299, 1.1.1.37, 1.1.1.38
   H(+) + NADH(2-) + oxaloacetate ⇌ NAD(+) + (S)-malate  (intracellular)

16. Formate:NAD+ oxidoreductase, EC 1.2.1.2
   formate + NAD(+) ⇌ NADH(2-) + CO(2)  (intracellular)
   Genes: MetaCyc_GHBT_138_MONOMER

17. phosphate:oxaloacetate carboxy-lyase (adding phosphate;phosphoenolpyruvate-forming), EC 4.1.1.31
   H(+) + oxaloacetate + phosphate ⇌ CO(2) + H2O + phosphoenolpyruvate  (intracellular)
   Genes: GLX_08960

18. pyruvate:ferredoxin 2-oxidoreductase (CoA-acetylating), EC 1.2.7.-, 1.2.7.1
   H(+) + CO(2) + reduced ferredoxin + acetyl-CoA(4-) ⇌ CoA + oxidized ferredoxin + pyruvate  (intracellular)
   Genes: GLX_07530 or GLX_07540 or GLX_07550 or GLX_07560 or GLX_19840 or GLX_27610 or GLX_27620 or GLX_27630

19. ATP:pyruvate,water phosphotransferase, EC 2.7.9.2
   H2O + pyruvate + ATP ⇌ 2 H(+) + AMP + phosphoenolpyruvate + phosphate  (intracellular)
   Genes: GLX_17590

20. formate:NADP+ oxidoreductase, EC 1.2.1.2, 1.2.1.43
   formate + NADP(+) ⇌ CO(2) + NADPH  (intracellular)
   Genes: MetaCyc_GHBT_138_MONOMER

21. O-phospho-L-serine phosphohydrolase, EC 3.1.3.2, 3.1.3.26, 3.1.3.3, 3.1.3.8
   H2O + O-phospho-L-serine ⇌ L-serine + phosphate  (intracellular)
   Genes: GLX_16870 or MetaCyc_GHBT_1732_MONOMER

22. 5,10-Methylenetetrahydrofolate:glycine hydroxymethyltransferase, EC 2.1.2.1
   (6R)-5,10-methylenetetrahydrofolate + H2O + glycine ⇌ L-serine + (6S)-5,6,7,8-tetrahydrofolate  (intracellular)
   Genes: GLX_06070 or GLX_24500 or MetaCyc_GHBT_617_MONOMER

23. 5,10-methylenetetrahydromethanopterin:glycine hydroxymethyltransferase, EC 2.1.2.-, 2.1.2.1
   H2O + glycine + 5,10-methylenetetrahydromethanopterin(3-) ⇌ L-serine + 5,6,7,8-tetrahydromethanopterin(3-)  (intracellular)
   Genes: GLX_06070

24. L-Serine:glyoxylate aminotransferase, EC 2.6.1.45
   L-serine + glyoxylate ⇌ glycine + 3-hydroxypyruvate  (intracellular)
   Genes: GLX_06070

25. acetyl-CoA:phosphate acetyltransferase, EC 2.3.1.8
   CoA + acetyl phosphate(2-) ⇌ acetyl-CoA(4-) + phosphate  (intracellular)
   Genes: GLX_25670 or MetaCyc_GHBT_2634_MONOMER

26. Acetate:CoA ligase (AMP-forming), EC 6.2.1.1
   diphosphate(3-) + AMP + acetyl-CoA(4-) ⇌ CoA + acetate + ATP  (intracellular)
   Genes: MetaCyc_GHBT_3078_MONOMER or MetaCyc_GHBT_118_MONOMER

27. ATP:acetate phosphotransferase, EC 2.7.2.1, 2.7.2.15
   acetyl phosphate(2-) + ADP ⇌ acetate + ATP  (intracellular)
   Genes: GLX_17320 or MetaCyc_GHBT_1778_MONOMER

28. S-Formylglutathione hydrolase, EC 3.1.2.12
   H2O + S-formylglutathionate(1-) ⇌ H(+) + formate + glutathione  (intracellular)
   Genes: GLX_06670 or MetaCyc_GHBT_678_MONOMER

Genes: GLX_02230, GLX_02880, MetaCyc_GHBT_229_MONOMER, MetaCyc_GHBT_294_MONOMER, GLX_05920, MetaCyc_GHBT_601_MONOMER, GLX_10130, GLX_22120, GLX_23130, MetaCyc_GHBT_1035_MONOMER, MetaCyc_GHBT_1163_MONOMER, MetaCyc_GHBT_1949_MONOMER, MetaCyc_GHBT_2054_MONOMER, MetaCyc_GHBT_2270_MONOMER, MetaCyc_GHBT_2377_MONOMER, GLX_02870, MetaCyc_GHBT_293_MONOMER, GLX_05420, MetaCyc_GHBT_550_MONOMER, GLX_24980, MetaCyc_GHBT_2564_MONOMER, GLX_16870, MetaCyc_GHBT_1732_MONOMER, GLX_06070, GLX_24500, MetaCyc_GHBT_617_MONOMER, GLX_14540, GLX_24720, MetaCyc_GHBT_2537_MONOMER, GLX_25670, MetaCyc_GHBT_2634_MONOMER, GLX_17320, MetaCyc_GHBT_1778_MONOMER, GLX_05270, MetaCyc_GHBT_535_MONOMER, GLX_08960, GLX_06670, MetaCyc_GHBT_678_MONOMER, GLX_06680, GLX_03140, GLX_07530, GLX_07540, GLX_07550, GLX_07560, GLX_19840, GLX_27610, GLX_27620, GLX_27630, GLX_17590, MetaCyc_GHBT_138_MONOMER, MetaCyc_GHBT_3078_MONOMER, MetaCyc_GHBT_118_MONOMER